pinoresinol degradation in an organism or community that the file does not name
Subsystem of Mada85 (Talon-Jost/SynCom), a genome-scale metabolic model of an organism or community that the file does not name. It holds 5 reactions and 7 genes.

1. 3-oxoadipate:NAD+ oxidoreductase, EC 1.3.1.32
   H+ + NADH + Maleylacetate => NAD + 3-Oxoadipate  (cytosol)
   Genes: gnl_DSMZ_unitig_0_quiver_consensus_1029175_1030635 or gnl_DSMZ_unitig_0_quiver_consensus_1041506_1042924 or gnl_DSMZ_unitig_0_quiver_consensus_1611197_1609722 or gnl_DSMZ_unitig_0_quiver_consensus_2522823_2521333 or gnl_DSMZ_unitig_0_quiver_consensus_2972428_2973930 or gnl_DSMZ_unitig_0_quiver_consensus_3159363_3157924

2. 3-oxoadipate:NADP+ oxidoreductase, EC 1.3.1.32
   H+ + NADPH + Maleylacetate => NADP + 3-Oxoadipate  (cytosol)
   Genes: gnl_DSMZ_unitig_0_quiver_consensus_1029175_1030635 or gnl_DSMZ_unitig_0_quiver_consensus_1041506_1042924 or gnl_DSMZ_unitig_0_quiver_consensus_1611197_1609722 or gnl_DSMZ_unitig_0_quiver_consensus_2522823_2521333 or gnl_DSMZ_unitig_0_quiver_consensus_2972428_2973930 or gnl_DSMZ_unitig_0_quiver_consensus_3159363_3157924

3. vanillin:NAD oxidoreductase, EC 1.2.1.67
   H2O + NAD + Vanillin => 2 H+ + NADH + Vanillate  (cytosol)
   Genes: gnl_DSMZ_unitig_0_quiver_consensus_1029169_1030584 or gnl_DSMZ_unitig_0_quiver_consensus_1041506_1042924 or gnl_DSMZ_unitig_0_quiver_consensus_2522823_2521333 or gnl_DSMZ_unitig_0_quiver_consensus_2972428_2973930 or gnl_DSMZ_unitig_0_quiver_consensus_3159363_3157924

4. Vanillin: NAD oxidoreductase (34dhbald), EC 1.2.1.67
   H2O + NAD + Protocatechualdehyde <=> H+ + NADH + Protocatechuate  (cytosol)
   Genes: gnl_DSMZ_unitig_0_quiver_consensus_1029169_1030584 or gnl_DSMZ_unitig_0_quiver_consensus_1041506_1042924 or gnl_DSMZ_unitig_0_quiver_consensus_2522823_2521333 or gnl_DSMZ_unitig_0_quiver_consensus_2972428_2973930 or gnl_DSMZ_unitig_0_quiver_consensus_3159363_3157924

5. maleylacetate reductase, EC 1.3.1.32
   H+ + NADH + 5-Methylmaleylacetate => NAD + 2-Methyl-3-oxoadipate  (cytosol)
   Genes: gnl_DSMZ_unitig_0_quiver_consensus_1029175_1030635 or gnl_DSMZ_unitig_0_quiver_consensus_1041506_1042924 or gnl_DSMZ_unitig_0_quiver_consensus_1611197_1609722 or gnl_DSMZ_unitig_0_quiver_consensus_2522823_2521333 or gnl_DSMZ_unitig_0_quiver_consensus_2972428_2973930 or gnl_DSMZ_unitig_0_quiver_consensus_3159363_3157924

Genes: gnl_DSMZ_unitig_0_quiver_consensus_1029175_1030635, gnl_DSMZ_unitig_0_quiver_consensus_1041506_1042924, gnl_DSMZ_unitig_0_quiver_consensus_1611197_1609722, gnl_DSMZ_unitig_0_quiver_consensus_2522823_2521333, gnl_DSMZ_unitig_0_quiver_consensus_2972428_2973930, gnl_DSMZ_unitig_0_quiver_consensus_3159363_3157924, gnl_DSMZ_unitig_0_quiver_consensus_1029169_1030584